metacyc_16_0_correct_with_REVERSE (sthiele/pyasp): autoinducer AI-2 biosynthesis II (Vibrio)
Organism: an organism or community that the file does not name
3 reactions.
The model file names no subsystems; reactions are grouped by the subsystem or pathway that their identifiers have in BiGG, VMH, KEGG or MetaCyc, so a group may be only a fragment of its pathway.

1. RXN-10016
   4,5-dihydroxy-2,3-pentanedione: C5H8O4 => (2S,4S)-2-methyl-2,4-dihydroxydihydrofuran-3-one: C5H8O4  (CCO-CYTOSOL)

2. RXN-10018
   (2S,4S)-2-methyl-2,4-dihydroxydihydrofuran-3-one: C5H8O4 + H2O: H2O => (2S,4S)-2-methyl-2,3,3,4-tetrahydroxytetrahydrofuran: C5H10O5  (CCO-CYTOSOL)

3. RXN-10019
   (2S,4S)-2-methyl-2,3,3,4-tetrahydroxytetrahydrofuran: C5H10O5 + tetrahydroxoborate: H4O4B => (2S,4S)-2-methyl-2,3,3,4-tetrahydroxytetrahydrofuran-borate: C5H10O7B + 2 H2O: H2O  (CCO-CYTOSOL)